Microbial metabolism in diverse environments - Marinobacter sp. BSs20148 (part 2 of 2)
KEGG pathway mbs01120
Organism: Marinobacter sp. BSs20148 (Prokaryotes > Bacteria > other Gammaproteobacteria > Marinobacter)
Derived from the reference map by orthology, which does not show that the pathway is active here.

[Further reactions]
- Succinate semialdehyde <=> Succinate. Succinate semialdehyde + NADP+ + H2O <=> Succinate + NADPH + H+ (R00714, EC 1.2.1.16, 1.2.1.79). Catalysed by succinate-semialdehyde dehydrogenase / glutarate-semialdehyde dehydrogenase: gabD, ssdA.
- (S)-3-Hydroxybutanoyl-CoA <=> Acetoacetyl-CoA. (S)-3-Hydroxybutanoyl-CoA + NADP+ <=> Acetoacetyl-CoA + NADPH + H+ (R01976, EC 1.1.1.157). Catalysed by 3-hydroxybutyryl-CoA dehydrogenase: paaH.
- Oxaloacetate + Glycine <=> Glyoxylate + L-Aspartate. Glycine + Oxaloacetate <=> Glyoxylate + L-Aspartate (R00373, EC 2.6.1.35). Catalysed by glycine---oxaloacetate transaminase: sgaA.
- L-Glutamate <=> L-Glutamine. 2 L-Glutamate + NADP+ <=> L-Glutamine + 2-Oxoglutarate + NADPH + H+ (R00114, EC 1.4.1.13). Catalysed by glutamate synthase (NADPH) large chain: gltB; glutamate synthase (NADPH) small chain: gltD, MRBBS_1924.
- L-Glutamate <=> 2-Oxoglutarate. L-Glutamate + NAD+ + H2O <=> 2-Oxoglutarate + Ammonia + NADH + H+ (R00243, EC 1.4.1.2). Catalysed by glutamate dehydrogenase: gdhB (MRBBS_1048).
- 2-Oxoglutarate <=> Succinyl-CoA. 2-Oxoglutarate + CoA + NAD+ <=> Succinyl-CoA + CO2 + NADH + H+ (R08549, EC 1.2.1.105). Catalysed by 2-oxoglutarate dehydrogenase E1 component: sucA (MRBBS_1708); dihydrolipoyl dehydrogenase: lpdG, lpdA; 2-oxoglutarate dehydrogenase E2 component (dihydrolipoamide succinyltransferase): sucB (MRBBS_1709).
- L-Glutamate <=> 4-Aminobutanoate. L-Glutamate <=> 4-Aminobutanoate + CO2 (R00261, EC 4.1.1.15). Catalysed by glutamate decarboxylase: MRBBS_3581.
- 4-Aminobutanoate <=> Succinate semialdehyde. 4-Aminobutanoate + 2-Oxoglutarate <=> Succinate semialdehyde + L-Glutamate (R01648, EC 2.6.1.19). Catalysed by 4-aminobutyrate aminotransferase / (S)-3-amino-2-methylpropionate transaminase / 5-aminovalerate transaminase: gabT.
- L-Glutamate <=> L-Glutamyl-tRNA(Glu). tRNA(Glu) + L-Glutamate + ATP <=> L-Glutamyl-tRNA(Glu) + Diphosphate + AMP (R05578, EC 6.1.1.17). Catalysed by glutamyl-tRNA synthetase: gltX (MRBBS_2484).
- L-Glutamyl-tRNA(Glu) <=> (S)-4-Amino-5-oxopentanoate. L-Glutamyl-tRNA(Glu) + NADPH + H+ <=> (S)-4-Amino-5-oxopentanoate + tRNA(Glu) + NADP+ (R04109, EC 1.2.1.70). Catalysed by glutamyl-tRNA reductase: hemA (MRBBS_0860).
- (S)-4-Amino-5-oxopentanoate <=> 5-Aminolevulinate. 5-Aminolevulinate <=> (S)-4-Amino-5-oxopentanoate (R02272, EC 5.4.3.8). Catalysed by glutamate-1-semialdehyde 2,1-aminomutase: hemL (MRBBS_0584), mycA (MRBBS_1611).
- 5-Aminolevulinate <=> Porphobilinogen. 2 5-Aminolevulinate <=> Porphobilinogen + 2 H2O (R00036, EC 4.2.1.24). Catalysed by porphobilinogen synthase: hemB (MRBBS_3578).
- Porphobilinogen <=> Hydroxymethylbilane. 4 Porphobilinogen + H2O <=> Hydroxymethylbilane + 4 Ammonia (R00084, EC 2.5.1.61). Catalysed by hydroxymethylbilane synthase: hemC (MRBBS_0501).
- Hydroxymethylbilane <=> Uroporphyrinogen III. Hydroxymethylbilane <=> Uroporphyrinogen III + H2O (R03165, EC 4.2.1.75). Catalysed by uroporphyrinogen-III synthase: hemD (MRBBS_0500).
- Uroporphyrinogen III <=> Precorrin 2. 2 S-Adenosyl-L-methionine + Uroporphyrinogen III <=> 2 S-Adenosyl-L-homocysteine + Precorrin 2 (R03194, EC 2.1.1.107). Catalysed by uroporphyrin-III C-methyltransferase / precorrin-2 dehydrogenase / sirohydrochlorin ferrochelatase: cysG (MRBBS_1468); uroporphyrin-III C-methyltransferase: hemX (MRBBS_0499).
- Precorrin 2 <=> Sirohydrochlorin. Precorrin 2 + NAD+ <=> Sirohydrochlorin + NADH + H+ (R03947, EC 1.3.1.76). Catalysed by uroporphyrin-III C-methyltransferase / precorrin-2 dehydrogenase / sirohydrochlorin ferrochelatase: cysG.
- Isocitrate <=> Glyoxylate. Isocitrate <=> Succinate + Glyoxylate (R00479, EC 4.1.3.1). Catalysed by isocitrate/methylisocitrate lyase: MRBBS_3504.
- 3-Phospho-D-glycerate <=> 3-Phosphonooxypyruvate. 3-Phospho-D-glycerate + NAD+ <=> 3-Phosphonooxypyruvate + NADH + H+ (R01513, EC 1.1.1.95). Catalysed by D-3-phosphoglycerate dehydrogenase / 2-oxoglutarate reductase: serA (MRBBS_2787).
- D-Fructose 6-phosphate <=> D-Fructose 1,6-bisphosphate. Diphosphate + D-Fructose 6-phosphate <=> Orthophosphate + D-Fructose 1,6-bisphosphate (R00764, EC 2.7.1.90). Catalysed by ATP-dependent phosphofructokinase / diphosphate-dependent phosphofructokinase: pfp.
- D-Ribose 5-phosphate <=> 5-Phospho-alpha-D-ribose 1-diphosphate. ATP + D-Ribose 5-phosphate <=> AMP + 5-Phospho-alpha-D-ribose 1-diphosphate (R01049, EC 2.7.6.1). Catalysed by ribose-phosphate pyrophosphokinase: prs (MRBBS_0855).
- Glutaconyl-1-CoA <=> Crotonoyl-CoA. Glutaconyl-1-CoA <=> Crotonoyl-CoA + CO2 (R03028, EC 1.3.8.6, 7.2.4.5). Catalysed by carboxybiotin decarboxylase: oadB (MRBBS_1501).
- L-Serine <=> O-Acetyl-L-serine. L-Serine + Acetyl-CoA <=> O-Acetyl-L-serine + CoA (R00586, EC 2.3.1.30). Catalysed by serine O-acetyltransferase: cysE (MRBBS_1671).
- L-Serine <=> 5,10-Methylenetetrahydromethanopterin. L-Serine + 5,6,7,8-Tetrahydromethanopterin <=> 5,10-Methylenetetrahydromethanopterin + Glycine + H2O (R09099, EC 2.1.2.1). Catalysed by glycine hydroxymethyltransferase: glyA.
- 2-Phospho-D-glycerate <=> 3-Phospho-D-glycerate (R01518, EC 5.4.2.12). Catalysed by 2,3-bisphosphoglycerate-independent phosphoglycerate mutase: gpmI (MRBBS_3220).
- alpha-D-Glucose 6-phosphate <=> beta-D-Fructose 6-phosphate (R02740, EC 5.3.1.9). Catalysed by glucose-6-phosphate isomerase: pgi.
- 4-Hydroxybenzoate <=> Phenol. 4-Hydroxybenzoate <=> Phenol + CO2 (R01238, EC 4.1.1.61). Catalysed by flavin prenyltransferase: MRBBS_0817.
- 3,4-Dihydroxybenzoate <=> 3-Carboxy-cis,cis-muconate. 3,4-Dihydroxybenzoate + Oxygen <=> 3-Carboxy-cis,cis-muconate (R01631, EC 1.13.11.3). Catalysed by protocatechuate 3,4-dioxygenase, alpha subunit: pcaG (MRBBS_1322); protocatechuate 3,4-dioxygenase, beta subunit: pcaH (MRBBS_1321).
- Formate <=> CO2. Formate + NAD+ <=> H+ + CO2 + NADH (R00519, EC 1.17.1.9). Catalysed by formate dehydrogenase major subunit: yjgC (MRBBS_0133), fdhA (MRBBS_3436); formate dehydrogenase iron-sulfur subunit: nuoF2 (MRBBS_0132), fdhB1 (MRBBS_3437); formate dehydrogenase subunit gamma: nuoE (MRBBS_0131), fdnI (MRBBS_3438).
- Formaldehyde <=> Formate. Formaldehyde + NAD+ + H2O <=> Formate + NADH + H+ (R00604, EC 1.2.1.46). Catalysed by glutathione-independent formaldehyde dehydrogenase: fdhA (MRBBS_0440).
- S-(Hydroxymethyl)glutathione <=> S-Formylglutathione. S-(Hydroxymethyl)glutathione + NAD+ <=> S-Formylglutathione + NADH + H+ (R06983, EC 1.1.1.284). Catalysed by S-(hydroxymethyl)glutathione dehydrogenase / alcohol dehydrogenase: frmA (MRBBS_0274).
- S-Formylglutathione <=> Formate. S-Formylglutathione + H2O <=> Formate + Glutathione (R00527, EC 3.1.2.12). Catalysed by S-formylglutathione hydrolase: MRBBS_0197.
- Toluene <=> 3-Cresol. Toluene + Oxygen + NADPH + H+ <=> 3-Cresol + NADP+ + H2O (R03562, EC 1.14.13.-). Catalysed by toluene monooxygenase electron transfer component: tmoF.
- Toluene <=> 4-Cresol. Toluene + NADH + H+ + Oxygen <=> 4-Cresol + NAD+ + H2O (R05666, EC 1.14.13.236). Catalysed by toluene monooxygenase electron transfer component: tmoF.
- L-Aspartate 4-semialdehyde <=> (2S,4S)-4-Hydroxy-2,3,4,5-tetrahydrodipicolinate. L-Aspartate 4-semialdehyde + Pyruvate <=> (2S,4S)-4-Hydroxy-2,3,4,5-tetrahydrodipicolinate + H2O (R10147, EC 4.3.3.7). Catalysed by 4-hydroxy-tetrahydrodipicolinate synthase: dapA (MRBBS_2301), dapA (MRBBS_3766).
- L-2,4-Diaminobutanoate <=> 1,3-Diaminopropane. L-2,4-Diaminobutanoate <=> 1,3-Diaminopropane + CO2 (R07650, EC 4.1.1.86). Catalysed by L-2,4-diaminobutyrate decarboxylase: ddc (MRBBS_3775).
- Pimeloyl-CoA <=> 6-Carboxyhex-2-enoyl-CoA. Pimeloyl-CoA + NAD+ <=> 6-Carboxyhex-2-enoyl-CoA + NADH + H+ (R05311, EC 1.3.1.62). Catalysed by pimeloyl-CoA dehydrogenase large subunit: mmgC (MRBBS_3175); pimeloyl-CoA dehydrogenase small subunit: yngJ (MRBBS_3176).
- 3-Hydroxypimeloyl-CoA <=> 3-Oxopimeloyl-CoA. 3-Hydroxypimeloyl-CoA + NAD+ <=> 3-Oxopimeloyl-CoA + NADH + H+ (R05305, EC 1.1.1.35). Catalysed by 3-hydroxyacyl-CoA dehydrogenase / enoyl-CoA hydratase / 3-hydroxybutyryl-CoA epimerase / enoyl-CoA isomerase: fadB; 3-hydroxyacyl-CoA dehydrogenase: ehhadh.
- 3-Oxopimeloyl-CoA <=> Glutaryl-CoA. 3-Oxopimeloyl-CoA + CoA <=> Glutaryl-CoA + Acetyl-CoA (R05586, EC 2.3.1.16). Catalysed by acetyl-CoA acyltransferase: fadA.
- (S)-Allantoin <=> Allantoate. (S)-Allantoin + H2O <=> Allantoate (R02425, EC 3.5.2.5). Catalysed by allantoinase: cda1 (MRBBS_0849).
- Urea <=> HCO3- + Ammonia. Urea + 2 H2O <=> HCO3- + 2 Ammonia (R13420, EC 3.5.1.5). Catalysed by urease subunit alpha: ureC (MRBBS_3024); urease subunit beta: ureB (MRBBS_3025); urease subunit gamma: ureA (MRBBS_3026).
- Ammonia <=> L-Glutamine. ATP + L-Glutamate + Ammonia <=> ADP + Orthophosphate + L-Glutamine (R00253, EC 6.3.1.2). Catalysed by glutamine synthetase: puuA (MRBBS_0399), glnA (MRBBS_0644), glnT (MRBBS_3244).
- Allantoate <=> (S)-Ureidoglycine. Allantoate + H2O <=> (S)-Ureidoglycine + Ammonia + CO2 (R02423, EC 3.5.3.9). Catalysed by allantoate deiminase: amaB (MRBBS_2283).
- (S)-Ureidoglycine <=> (S)-Ureidoglycolate. (S)-Ureidoglycine + H2O <=> (S)-Ureidoglycolate + Ammonia (R05554, EC 3.5.3.26). Catalysed by (S)-ureidoglycine aminohydrolase: ylbA (MRBBS_0850).
- (S)-Allantoin <=> (R)(-)-Allantoin (R03925, EC 5.1.99.3). Catalysed by allantoin racemase: hyuE (MRBBS_0848), hyuE (MRBBS_2275), hyuE (MRBBS_2282).
- Acrylic acid <=> Acrylamide. Acrylic acid + Ammonia <=> Acrylamide + H2O (R05551, EC 3.5.1.4). Catalysed by amidase: amiE (MRBBS_1189).
- 3'-Phosphoadenylyl sulfate <=> Adenylyl sulfate. 3'-Phosphoadenylyl sulfate + H2O <=> Adenylyl sulfate + Orthophosphate (R00508, EC 3.1.3.7). Catalysed by 3'(2'), 5'-bisphosphate nucleotidase: cysQ (MRBBS_3195).
- O-Succinyl-L-homoserine + Hydrogen sulfide <=> L-Homocysteine + Succinate (R01288, EC 2.5.1.-). Catalysed by O-succinylhomoserine sulfhydrylase: metZ (MRBBS_2121).
- 3-Oxoadipate <=> 3-Oxoadipyl-CoA. Succinyl-CoA + 3-Oxoadipate <=> Succinate + 3-Oxoadipyl-CoA (R02990, EC 2.8.3.6). Catalysed by 3-oxoadipate CoA-transferase, alpha subunit: pcaI (MRBBS_1106); 3-oxoadipate CoA-transferase, beta subunit: pcaJ (MRBBS_1105).
- Thiosulfate <=> Sulfite. Thiosulfate + Cyanide ion <=> Sulfite + Thiocyanate (R01931, EC 2.8.1.1). Catalysed by thiosulfate/3-mercaptopyruvate sulfurtransferase: cysA (MRBBS_0140); thiosulfate sulfurtransferase: glpE (MRBBS_1343).
- Parapyruvate <=> Pyruvate. Parapyruvate <=> 2 Pyruvate (R00008, EC 4.1.3.17). Catalysed by 4-hydroxy-4-methyl-2-oxoglutarate aldolase: proA (MRBBS_1267).
- Carbamoyl phosphate <=> Ammonia + CO2. ATP + Ammonia + HCO3- <=> ADP + Carbamoyl phosphate + H2O (R00150, EC 2.7.2.2). Catalysed by carbamate kinase: arcC (MRBBS_0237).
- D-Glucose 1-phosphate <=> UDP-glucose. UTP + D-Glucose 1-phosphate <=> Diphosphate + UDP-glucose (R00289, EC 2.7.7.9). Catalysed by UTP--glucose-1-phosphate uridylyltransferase: galU (MRBBS_2231).
- UDP-glucose <=> UDP-glucuronate. UDP-glucose + H2O + 2 NAD+ <=> UDP-glucuronate + 2 NADH + 2 H+ (R00286, EC 1.1.1.22). Catalysed by UDPglucose 6-dehydrogenase: udg (MRBBS_2322).
- 4-Carboxy-4-hydroxy-2-oxoadipate <=> Pyruvate + Oxaloacetate. 4-Carboxy-4-hydroxy-2-oxoadipate <=> Oxaloacetate + Pyruvate (R00350, EC 4.1.3.17). Catalysed by 4-hydroxy-4-methyl-2-oxoglutarate aldolase: proA.
- O-Phospho-L-serine <=> L-Serine. O-Phospho-L-serine + H2O <=> L-Serine + Orthophosphate (R00582, EC 3.1.3.3). Catalysed by phosphoserine phosphatase: MRBBS_2769; phosphoserine / homoserine phosphotransferase: MRBBS_2146.
- Ethanol <=> Acetaldehyde. Ethanol + NADP+ <=> Acetaldehyde + NADPH + H+ (R00746, EC 1.1.1.2). Catalysed by alcohol dehydrogenase (NADP+): adhC2 (MRBBS_0819).
- Ethanol <=> Acetaldehyde. Ethanol + NAD+ <=> Acetaldehyde + NADH + H+ (R00754, EC 1.1.1.1). Catalysed by alcohol dehydrogenase: mdh (MRBBS_1543); S-(hydroxymethyl)glutathione dehydrogenase / alcohol dehydrogenase: frmA.
- D-Fructose 1-phosphate <=> Glycerone phosphate. D-Fructose 1-phosphate <=> Glycerone phosphate + D-Glyceraldehyde (R02568, EC 4.1.2.13). Catalysed by fructose-bisphosphate aldolase, class I: MRBBS_0911; fructose-bisphosphate aldolase, class II: fba.
- D-Glucose 1-phosphate <=> alpha-D-Glucose 6-phosphate (R00959, EC 5.4.2.2). Catalysed by phosphomannomutase / phosphoglucomutase: algC (MRBBS_3555).
- Pyridoxamine <=> Pyridoxal. Pyridoxamine + H2O + Oxygen <=> Pyridoxal + Ammonia + Hydrogen peroxide (R01710, EC 1.4.3.5). Catalysed by pyridoxamine 5'-phosphate oxidase: pdxH (MRBBS_0178).
- Pyridoxine <=> Pyridoxal. Pyridoxine + Oxygen <=> Pyridoxal + Hydrogen peroxide (R01711, EC 1.4.3.5). Catalysed by pyridoxamine 5'-phosphate oxidase: pdxH.
- L-Homoserine <=> O-Phospho-L-homoserine. ATP + L-Homoserine <=> ADP + O-Phospho-L-homoserine (R01771, EC 2.7.1.39). Catalysed by phosphoserine / homoserine phosphotransferase: MRBBS_2146.
- O-Phospho-L-homoserine <=> L-Threonine. O-Phospho-L-homoserine + H2O <=> L-Threonine + Orthophosphate (R01466, EC 4.2.3.1). Catalysed by threonine synthase: thrC (MRBBS_0948).
- L-Threonine <=> Glycine. L-Threonine <=> Glycine + Acetaldehyde (R00751, EC 4.1.2.48). Catalysed by threonine aldolase: ltaE (MRBBS_2031), ltaA (MRBBS_3746).
- L-Homoserine <=> L-Aspartate 4-semialdehyde. L-Homoserine + NAD+ <=> L-Aspartate 4-semialdehyde + NADH + H+ (R01773, EC 1.1.1.3). Catalysed by homoserine dehydrogenase: hom (MRBBS_0947).
- L-Homoserine <=> L-Aspartate 4-semialdehyde. L-Homoserine + NADP+ <=> L-Aspartate 4-semialdehyde + NADPH + H+ (R01775, EC 1.1.1.3). Catalysed by homoserine dehydrogenase: hom.
- L-Homoserine <=> O-Succinyl-L-homoserine. Succinyl-CoA + L-Homoserine <=> CoA + O-Succinyl-L-homoserine (R01777, EC 2.3.1.46). Catalysed by homoserine O-acetyltransferase/O-succinyltransferase: metX (MRBBS_0531), metX (MRBBS_3245).
- (4R,7R)-4-Isopropenyl-7-methyl-2-oxo-oxepanone <=> (3R)-6-Hydroxy-3-isopropenyl-heptanoate. (4R,7R)-4-Isopropenyl-7-methyl-2-oxo-oxepanone + H2O <=> (3R)-6-Hydroxy-3-isopropenyl-heptanoate (R06390, EC 3.1.1.83). Catalysed by epsilon-lactone hydrolase: bah (MRBBS_1574), est (MRBBS_2608).
- Trimethylamine N-oxide <=> Trimethylamine. Trimethylamine + 2 Ferricytochrome c + H2O <=> Trimethylamine N-oxide + 2 Ferrocytochrome c + 2 H+ (R02560, EC 1.7.2.3). Catalysed by trimethylamine-N-oxide reductase (cytochrome c): dmsA (MRBBS_0012).
- epsilon-Caprolactone <=> 6-Hydroxyhexanoic acid. epsilon-Caprolactone + H2O <=> 6-Hydroxyhexanoic acid (R03751, EC 3.1.1.83). Catalysed by epsilon-lactone hydrolase: bah, est.
- N-Succinyl-LL-2,6-diaminoheptanedioate <=> LL-2,6-Diaminoheptanedioate. N-Succinyl-LL-2,6-diaminoheptanedioate + H2O <=> Succinate + LL-2,6-Diaminoheptanedioate (R02734, EC 3.5.1.18). Catalysed by succinyl-diaminopimelate desuccinylase: dapE (MRBBS_0083), dapE (MRBBS_1148).
- LL-2,6-Diaminoheptanedioate <=> meso-2,6-Diaminoheptanedioate (R02735, EC 5.1.1.7). Catalysed by diaminopimelate epimerase: dapF (MRBBS_0506).
- meso-2,6-Diaminoheptanedioate <=> L-Lysine. meso-2,6-Diaminoheptanedioate <=> L-Lysine + CO2 (R00451, EC 4.1.1.20). Catalysed by diaminopimelate decarboxylase: lysA (MRBBS_0505).
- L-Fuculose 1-phosphate <=> (S)-Lactaldehyde + Glycerone phosphate. L-Fuculose 1-phosphate <=> Glycerone phosphate + (S)-Lactaldehyde (R02262, EC 4.1.2.17). Catalysed by L-fuculose-phosphate aldolase: mtnB (MRBBS_1313).
- 2-Carboxy-2,5-dihydro-5-oxofuran-2-acetate <=> 3-Carboxy-cis,cis-muconate (R03307, EC 5.5.1.2). Catalysed by 3-carboxy-cis,cis-muconate cycloisomerase: pcaB (MRBBS_1323).
- 2-Carboxy-2,5-dihydro-5-oxofuran-2-acetate <=> 2-Oxo-2,3-dihydrofuran-5-acetate. 2-Carboxy-2,5-dihydro-5-oxofuran-2-acetate <=> 2-Oxo-2,3-dihydrofuran-5-acetate + CO2 (R03470, EC 4.1.1.44). Catalysed by 3-oxoadipate enol-lactonase / 4-carboxymuconolactone decarboxylase: pcaD.
- 3-Hydroxy-3-(4-methylpent-3-en-1-yl)glutaryl-CoA <=> 7-Methyl-3-oxo-6-octenoyl-CoA. 3-Hydroxy-3-(4-methylpent-3-en-1-yl)glutaryl-CoA <=> 7-Methyl-3-oxo-6-octenoyl-CoA + Acetate (R08090, EC 4.1.3.4). Catalysed by hydroxymethylglutaryl-CoA lyase: MRBBS_2582.
- 7-Methyl-3-oxo-6-octenoyl-CoA <=> 5-Methylhex-4-enoyl-CoA + Acetyl-CoA. 7-Methyl-3-oxo-6-octenoyl-CoA + CoA <=> 5-Methylhex-4-enoyl-CoA + Acetyl-CoA (R08091, EC 2.3.1.16). Catalysed by acetyl-CoA acyltransferase: fadA.
- (2E)-5-Methylhexa-2,4-dienoyl-CoA <=> 3-Hydroxy-5-methylhex-4-enoyl-CoA. (2E)-5-Methylhexa-2,4-dienoyl-CoA + H2O <=> 3-Hydroxy-5-methylhex-4-enoyl-CoA (R08093, EC 4.2.1.17). Catalysed by enoyl-CoA hydratase: paaF; 3-hydroxyacyl-CoA dehydrogenase / enoyl-CoA hydratase / 3-hydroxybutyryl-CoA epimerase / enoyl-CoA isomerase: fadB.
- 3-Hydroxy-5-methylhex-4-enoyl-CoA <=> 5-Methyl-3-oxo-4-hexenoyl-CoA. 3-Hydroxy-5-methylhex-4-enoyl-CoA + NAD+ <=> 5-Methyl-3-oxo-4-hexenoyl-CoA + NADH + H+ (R08094, EC 1.1.1.35). Catalysed by 3-hydroxyacyl-CoA dehydrogenase / enoyl-CoA hydratase / 3-hydroxybutyryl-CoA epimerase / enoyl-CoA isomerase: fadB.
- 5-Methyl-3-oxo-4-hexenoyl-CoA <=> 3-Methylcrotonyl-CoA. 5-Methyl-3-oxo-4-hexenoyl-CoA + CoA <=> 3-Methylcrotonyl-CoA + Acetyl-CoA (R08095, EC 2.3.1.16). Catalysed by acetyl-CoA acyltransferase: fadA.
- 2-Aminoethylphosphonate <=> Phosphonoacetaldehyde. 2-Aminoethylphosphonate + Pyruvate <=> Phosphonoacetaldehyde + L-Alanine (R04152, EC 2.6.1.37). Catalysed by 2-aminoethylphosphonate-pyruvate transaminase: phnW (MRBBS_3417).
- O-Phospho-L-serine <=> 3-Phosphonooxypyruvate. O-Phospho-L-serine + 2-Oxoglutarate <=> 3-Phosphonooxypyruvate + L-Glutamate (R04173, EC 2.6.1.52). Catalysed by phosphoserine aminotransferase: serC (MRBBS_1520).
- 2,3,4,5-Tetrahydrodipicolinate <=> (2S,4S)-4-Hydroxy-2,3,4,5-tetrahydrodipicolinate. 2,3,4,5-Tetrahydrodipicolinate + NAD+ + H2O <=> (2S,4S)-4-Hydroxy-2,3,4,5-tetrahydrodipicolinate + NADH + H+ (R04198, EC 1.17.1.8). Catalysed by 4-hydroxy-tetrahydrodipicolinate reductase: dapB (MRBBS_3350).
- 2,3,4,5-Tetrahydrodipicolinate <=> (2S,4S)-4-Hydroxy-2,3,4,5-tetrahydrodipicolinate. 2,3,4,5-Tetrahydrodipicolinate + NADP+ + H2O <=> (2S,4S)-4-Hydroxy-2,3,4,5-tetrahydrodipicolinate + NADPH + H+ (R04199, EC 1.17.1.8). Catalysed by 4-hydroxy-tetrahydrodipicolinate reductase: dapB.
- Protoanemonin <=> cis-Acetylacrylate. Protoanemonin + H2O <=> cis-Acetylacrylate (R05510, EC 3.1.1.45). Catalysed by carboxymethylenebutenolidase: yghX (MRBBS_1319).
- 2,3,4,5-Tetrahydrodipicolinate <=> N-Succinyl-2-L-amino-6-oxoheptanedioate. Succinyl-CoA + 2,3,4,5-Tetrahydrodipicolinate + H2O <=> CoA + N-Succinyl-2-L-amino-6-oxoheptanedioate (R04365, EC 2.3.1.117). Catalysed by 2,3,4,5-tetrahydropyridine-2,6-dicarboxylate N-succinyltransferase: dapD (MRBBS_1149).
- N-Succinyl-LL-2,6-diaminoheptanedioate <=> N-Succinyl-2-L-amino-6-oxoheptanedioate. N-Succinyl-LL-2,6-diaminoheptanedioate + 2-Oxoglutarate <=> N-Succinyl-2-L-amino-6-oxoheptanedioate + L-Glutamate (R04475, EC 2.6.1.17). Catalysed by N-succinyldiaminopimelate aminotransferase: dapL (MRBBS_1151).
- 4-Carboxy-4-hydroxy-2-oxoadipate <=> (1E,3E)-4-Hydroxybuta-1,3-diene-1,2,4-tricarboxylate. 4-Carboxy-4-hydroxy-2-oxoadipate <=> (1E)-4-Oxobut-1-ene-1,2,4-tricarboxylate + H2O (R04478, EC 4.2.1.83). Catalysed by 4-oxalmesaconate hydratase: acmsd (MRBBS_1268).
- cis-4-Carboxymethylenebut-2-en-4-olide <=> 2-Maleylacetate. cis-4-Carboxymethylenebut-2-en-4-olide + H2O <=> 2-Maleylacetate (R03893, EC 3.1.1.45). Catalysed by carboxymethylenebutenolidase: yghX.
- Ethanol <=> Acetaldehyde. Ethanol + 2 Ferricytochrome c <=> 2 Ferrocytochrome c + Acetaldehyde + 2 H+ (R05198, EC 1.1.2.8). Catalysed by alcohol dehydrogenase (cytochrome c): exaA (MRBBS_1203).
- 1,2-Dichloroethane <=> 2-Chloroethanol. 1,2-Dichloroethane + H2O <=> 2-Chloroethanol + Hydrochloric acid (R05284, EC 3.8.1.5). Catalysed by haloalkane dehalogenase: mhpC (MRBBS_3794).
- 2-Chloroethanol <=> Chloroacetaldehyde. 2-Chloroethanol + 2 Ferricytochrome c <=> Chloroacetaldehyde + 2 Ferrocytochrome c + 2 H+ (R05285, EC 1.1.2.8). Catalysed by alcohol dehydrogenase (cytochrome c): exaA.
- Chloroacetaldehyde <=> Chloroacetic acid. Chloroacetaldehyde + NAD+ + H2O <=> Chloroacetic acid + NADH + H+ (R05286, EC 1.2.1.3). Catalysed by aldehyde dehydrogenase (NAD+): MRBBS_3078, yfmT.
- trans-1,3-Dichloropropene <=> trans-3-Chloro-2-propene-1-ol. trans-1,3-Dichloropropene + H2O <=> trans-3-Chloro-2-propene-1-ol + Hydrochloric acid (R05367, EC 3.8.1.5). Catalysed by haloalkane dehalogenase: mhpC.
- trans-3-Chloro-2-propene-1-ol <=> trans-3-Chloroallyl aldehyde. trans-3-Chloro-2-propene-1-ol + NAD+ <=> trans-3-Chloroallyl aldehyde + NADH + H+ (R05233, EC 1.1.1.1). Catalysed by alcohol dehydrogenase: mdh; S-(hydroxymethyl)glutathione dehydrogenase / alcohol dehydrogenase: frmA.
- trans-3-Chloroallyl aldehyde <=> trans-3-Chloroacrylic acid. trans-3-Chloroallyl aldehyde + H2O <=> trans-3-Chloroacrylic acid + 2 H+ (R05237, EC 1.2.1.3). Catalysed by aldehyde dehydrogenase (NAD+): MRBBS_3078, yfmT.
- cis-1,3-Dichloropropene <=> cis-3-Chloro-2-propene-1-ol. cis-1,3-Dichloropropene + H2O <=> cis-3-Chloro-2-propene-1-ol + Hydrochloric acid (R05368, EC 3.8.1.5). Catalysed by haloalkane dehalogenase: mhpC.
- cis-3-Chloro-2-propene-1-ol <=> cis-3-Chloroallyl aldehyde. cis-3-Chloro-2-propene-1-ol + NAD+ <=> cis-3-Chloroallyl aldehyde + NADH + H+ (R05234, EC 1.1.1.1). Catalysed by alcohol dehydrogenase: mdh; S-(hydroxymethyl)glutathione dehydrogenase / alcohol dehydrogenase: frmA.
- cis-3-Chloroallyl aldehyde <=> cis-3-Chloroacrylic acid. cis-3-Chloroallyl aldehyde + H2O <=> cis-3-Chloroacrylic acid + 2 H+ (R05238, EC 1.2.1.3). Catalysed by aldehyde dehydrogenase (NAD+): MRBBS_3078, yfmT.
- 4-Hydroxyphthalate <=> 3-Hydroxybenzoate. 4-Hydroxyphthalate <=> 3-Hydroxybenzoate + CO2 (R05375, EC 4.1.1.55). Catalysed by 4,5-dihydroxyphthalate decarboxylase: phtD.
- 1,3,4,6-Tetrachloro-1,4-cyclohexadiene <=> 2,4,5-Trichloro-2,5-cyclohexadiene-1-ol. 1,3,4,6-Tetrachloro-1,4-cyclohexadiene + H2O <=> 2,4,5-Trichloro-2,5-cyclohexadiene-1-ol + Hydrochloric acid (R05369, EC 3.8.1.5). Catalysed by haloalkane dehalogenase: mhpC.
- 2,4,5-Trichloro-2,5-cyclohexadiene-1-ol <=> 2,5-Dichloro-2,5-cyclohexadiene-1,4-diol. 2,4,5-Trichloro-2,5-cyclohexadiene-1-ol + H2O <=> 2,5-Dichloro-2,5-cyclohexadiene-1,4-diol + Hydrochloric acid (R05370, EC 3.8.1.5). Catalysed by haloalkane dehalogenase: mhpC.
- Benzoylacetyl-CoA <=> Benzoyl-CoA. Benzoylacetyl-CoA + CoA <=> Benzoyl-CoA + Acetyl-CoA (R05506, EC 2.3.1.16). Catalysed by acetyl-CoA acyltransferase: fadA.
- cis-2-Chloro-4-carboxymethylenebut-2-en-1,4-olide <=> 2-Chloromaleylacetate. cis-2-Chloro-4-carboxymethylenebut-2-en-1,4-olide + H2O <=> 2-Chloromaleylacetate (R05511, EC 3.1.1.45). Catalysed by carboxymethylenebutenolidase: yghX.
- trans-4-Carboxymethylenebut-2-en-4-olide <=> 2-Maleylacetate. trans-4-Carboxymethylenebut-2-en-4-olide + H2O <=> 2-Maleylacetate (R06838, EC 3.1.1.45). Catalysed by carboxymethylenebutenolidase: yghX.
- Urea-1-carboxylate <=> CO2. Urea-1-carboxylate + H2O <=> 2 CO2 + 2 Ammonia (R00005, EC 3.5.1.54). Catalysed by allophanate hydrolase: MRBBS_3249, MRBBS_3260.
- Trimethylamine N-oxide <=> Trimethylamine. Trimethylamine + NADPH + H+ + Oxygen <=> Trimethylamine N-oxide + NADP+ + H2O (R05623, EC 1.14.13.148). Catalysed by trimethylamine monooxygenase: MRBBS_3053.
- (4S,7R)-4-Isopropenyl-7-methyl-2-oxo-oxepanone <=> (3S)-6-Hydroxy-3-isopropenyl-heptanoate. (4S,7R)-4-Isopropenyl-7-methyl-2-oxo-oxepanone + H2O <=> (3S)-6-Hydroxy-3-isopropenyl-heptanoate (R06392, EC 3.1.1.83). Catalysed by epsilon-lactone hydrolase: bah, est.
- 2,5-Dichloro-carboxymethylenebut-2-en-4-olide <=> 2,5-Dichloro-4-oxohex-2-enedioate. 2,5-Dichloro-carboxymethylenebut-2-en-4-olide + H2O <=> 2,5-Dichloro-4-oxohex-2-enedioate (R06835, EC 3.1.1.45). Catalysed by carboxymethylenebutenolidase: yghX.
- 1-Hydroxymethylnaphthalene <=> 1-Naphthaldehyde. 1-Hydroxymethylnaphthalene + NAD+ <=> 1-Naphthaldehyde + NADH + H+ (R06917, EC 1.1.1.1). Catalysed by alcohol dehydrogenase: mdh; S-(hydroxymethyl)glutathione dehydrogenase / alcohol dehydrogenase: frmA.
- (2-Naphthyl)methanol <=> 2-Naphthaldehyde. (2-Naphthyl)methanol + NAD+ <=> 2-Naphthaldehyde + NADH + H+ (R06927, EC 1.1.1.1). Catalysed by alcohol dehydrogenase: mdh; S-(hydroxymethyl)glutathione dehydrogenase / alcohol dehydrogenase: frmA.
- 2-Phenylacetamide <=> Phenylacetic acid. 2-Phenylacetamide + H2O <=> Phenylacetic acid + Ammonia (R02540, EC 3.5.1.4). Catalysed by amidase: amiE.
- Phenylacetonitrile <=> Phenylacetic acid. Phenylacetonitrile + 2 H2O <=> Phenylacetic acid + Ammonia (R07855, EC 3.5.5.1). Catalysed by nitrilase: MRBBS_2036.
- beta-1,2,3,4,5,6-Hexachlorocyclohexane <=> beta-2,3,4,5,6-Pentachlorocyclohexanol. beta-1,2,3,4,5,6-Hexachlorocyclohexane + H2O <=> beta-2,3,4,5,6-Pentachlorocyclohexanol + Hydrochloric acid (R07669, EC 3.8.1.5). Catalysed by haloalkane dehalogenase: mhpC.
- beta-2,3,4,5,6-Pentachlorocyclohexanol <=> beta-2,3,5,6-Tetrachloro-1,4-cyclohexanediol. beta-2,3,4,5,6-Pentachlorocyclohexanol + H2O <=> beta-2,3,5,6-Tetrachloro-1,4-cyclohexanediol + Hydrochloric acid (R07670, EC 3.8.1.5). Catalysed by haloalkane dehalogenase: mhpC.
- Benzonitrile <=> Benzoate. Benzonitrile + 2 H2O <=> Benzoate + Ammonia (R05591, EC 3.5.5.1). Catalysed by nitrilase: MRBBS_2036.
- Benzamide <=> Benzoate. Benzamide + H2O <=> Benzoate + Ammonia (R05590, EC 3.5.1.4). Catalysed by amidase: amiE.
- Trinitrotoluene <=> 4-Hydroxylamino-2,6-dinitrotoluene. Trinitrotoluene + 2 NADPH + 2 H+ <=> 4-Hydroxylamino-2,6-dinitrotoluene + 2 NADP+ + H2O (R08014, EC 1.-.-.-). Catalysed by N-ethylmaleimide reductase: nemA (MRBBS_0272).
- Trinitrotoluene <=> 4-Hydroxylamino-2,6-dinitrotoluene. Trinitrotoluene + 2 NADH + 2 H+ <=> 4-Hydroxylamino-2,6-dinitrotoluene + 2 NAD+ + H2O (R08017, EC 1.-.-.-). Catalysed by N-ethylmaleimide reductase: nemA.
- Trinitrotoluene <=> 2-Hydroxylamino-4,6-dinitrotoluene. Trinitrotoluene + 2 NADH + 2 H+ <=> 2-Hydroxylamino-4,6-dinitrotoluene + 2 NAD+ + H2O (R08042, EC 1.-.-.-). Catalysed by N-ethylmaleimide reductase: nemA.
- 5-Fluoromuconolactone <=> 2-Maleylacetate. 5-Fluoromuconolactone + H2O <=> 2-Maleylacetate + Hydrofluoric acid (R08120, EC 3.1.1.45). Catalysed by carboxymethylenebutenolidase: yghX.
- 4-Fluoromuconolactone <=> 2-Maleylacetate. 4-Fluoromuconolactone + H2O <=> 2-Maleylacetate + Hydrofluoric acid (R08121, EC 3.1.1.45). Catalysed by carboxymethylenebutenolidase: yghX.
- 2,3,5-Trichlorodienelactone <=> 2,3,5-Trichloromaleylacetate. 2,3,5-Trichlorodienelactone + H2O <=> 2,3,5-Trichloromaleylacetate (R09136, EC 3.1.1.45). Catalysed by carboxymethylenebutenolidase: yghX.
- 3-Chloro-2-methyldienelactone <=> 3-Chloro-2-methylmaleylacetate. 3-Chloro-2-methyldienelactone + H2O <=> 3-Chloro-2-methylmaleylacetate (R09220, EC 3.1.1.45). Catalysed by carboxymethylenebutenolidase: yghX.
- 2-Chloro-5-methyl-cis-dienelactone <=> 2-Chloro-5-methylmaleylacetate. 2-Chloro-5-methyl-cis-dienelactone + H2O <=> 2-Chloro-5-methylmaleylacetate (R09222, EC 3.1.1.45). Catalysed by carboxymethylenebutenolidase: yghX.
- Methanesulfonic acid <=> Sulfite. Methanesulfonic acid + NADH + H+ + Oxygen <=> Formaldehyde + NAD+ + Sulfite + H2O (R09513, EC 1.14.13.111). Catalysed by toluene monooxygenase electron transfer component: tmoF.
- Oxamate <=> Ammonia + Oxalate. Oxamate + H2O <=> Oxalate + Ammonia (R11617, EC 3.5.1.126). Catalysed by oxamate amidohydrolase: ywrD (MRBBS_1211), ywrD (MRBBS_2959), ywrD (MRBBS_3820).
- D-erythro-3-Hydroxyaspartate <=> Iminoaspartate. D-erythro-3-Hydroxyaspartate <=> Iminoaspartate + H2O (R13464, EC 4.2.1.184). Catalysed by (3S)-3-hydroxy-D-aspartate dehydratase: srr (MRBBS_0357).
- 3,24-Dioxocholest-4-en-26-oyl-CoA <=> 3-Oxochol-4-en-24-oyl-CoA. 3,24-Dioxocholest-4-en-26-oyl-CoA + CoA <=> 3-Oxochol-4-en-24-oyl-CoA + Propanoyl-CoA (R13467, EC 2.3.1.16). Catalysed by acetyl-CoA acyltransferase: fadA.
- 3,22-Dioxochol-4-en-24-oyl-CoA <=> 3-Oxopregnene-20-carboxyl-CoA. 3,22-Dioxochol-4-en-24-oyl-CoA + CoA <=> 3-Oxopregnene-20-carboxyl-CoA + Acetyl-CoA (R13471, EC 2.3.1.16). Catalysed by acetyl-CoA acyltransferase: fadA.
- 3-[(3aS,4S,5R,7aS)-5-Hydroxy-7a-methyl-1-oxooctahydro-1H-inden-4-yl]-3-oxopropanoyl-CoA <=> (3aS,4S,5R,7aS)-5-Hydroxy-7a-methyl-1-oxooctahydro-1H-indene-4-carboxyl-CoA + Acetyl-CoA. 3-[(3aS,4S,5R,7aS)-5-Hydroxy-7a-methyl-1-oxooctahydro-1H-inden-4-yl]-3-oxopropanoyl-CoA + CoA <=> (3aS,4S,5R,7aS)-5-Hydroxy-7a-methyl-1-oxooctahydro-1H-indene-4-carboxyl-CoA + Acetyl-CoA (R13479, EC 2.3.1.16). Catalysed by acetyl-CoA acyltransferase: fadA.
- 9-Carboxy-6-methyl-3,7-dioxononanoyl-CoA <=> 7-Carboxy-4-methyl-5-oxoheptanoyl-CoA. 9-Carboxy-6-methyl-3,7-dioxononanoyl-CoA + CoA <=> 7-Carboxy-4-methyl-5-oxoheptanoyl-CoA + Acetyl-CoA (R13483, EC 2.3.1.16). Catalysed by acetyl-CoA acyltransferase: fadA.
- Guanidine <=> Carboxyguanidine. ATP + Guanidine + HCO3- <=> ADP + Orthophosphate + Carboxyguanidine (R13626, EC 6.3.4.26). Catalysed by urea/guanidine carboxylase: MRBBS_3240.
- Carboxyguanidine <=> Urea-1-carboxylate. Carboxyguanidine + H2O <=> Urea-1-carboxylate + Ammonia (R13628, EC 3.5.1.140). Catalysed by carboxyguanidine deiminase: ycgI (MRBBS_3238); carboxyguanidine deiminase: ycgI (MRBBS_3239).

[Other genes on the map]
- torD (MRBBS_0011): Chaperone protein torD [K03533]
- ocd2 (MRBBS_0356): Ornithine cyclodeaminase 2 [K28178; EC 1.4.1.29]

[Modules complete in this genome]
- Pentose phosphate pathway, non-oxidative phase, fructose-6P => ribose-5P (M00007)
- Entner-Doudoroff pathway, glucose-6P => glyceraldehyde-3P + pyruvate (M00008)
- Assimilatory sulfate reduction, sulfate => H2S (M00176)
- Denitrification, nitrate => nitrogen (M00529)
- Phosphate acetyltransferase-acetate kinase pathway, acetyl-CoA => acetate (M00579)
- Dimethylsulfoniopropionate (DMSP) degradation, cleavage pathway, DMSP => acetyl-CoA (M00991)
- Methylcitrate cycle (M00982)

[Related pathways]
- Glycolysis / Gluconeogenesis; Citrate cycle (TCA cycle); Pentose phosphate pathway; Fructose and mannose metabolism; Ascorbate and aldarate metabolism; Purine metabolism; Glycine, serine and threonine metabolism; Lysine biosynthesis; Lysine degradation; Tyrosine metabolism; Phenylalanine metabolism; Chlorocyclohexane and chlorobenzene degradation; Benzoate degradation; Fluorobenzoate degradation; Phosphonate and phosphinate metabolism; Inositol phosphate metabolism; Pyruvate metabolism; Toluene degradation; Polycyclic aromatic hydrocarbon degradation; Chloroalkane and chloroalkene degradation; Naphthalene degradation; Aminobenzoate degradation; Glyoxylate and dicarboxylate metabolism; Nitrotoluene degradation; Styrene degradation; Methane metabolism; Carbon fixation by Calvin cycle; Other carbon fixation pathways; Vitamin B6 metabolism; Nicotinate and nicotinamide metabolism; Atrazine degradation; Limonene degradation; Pinene, camphor and geraniol degradation; Nitrogen metabolism; Sulfur metabolism; Caprolactam degradation
